Taurine and hypotaurine metabolism in Lawsonia intracellularis N343
Subsystem of Path2Models BMID000000142106, a genome-scale metabolic model of Lawsonia intracellularis N343. It holds 5 reactions and 4 genes.
The model assigns no subsystems; reactions are grouped by the KEGG pathway of their KEGG reaction, so a group may be only a fragment of its pathway. Arrows are two-way because the pipeline did not curate directions.

- CoA + acetyl phosphate(2-) <=> acetyl-CoA(4-) + phosphate in the intracellular. acetyl-CoA:phosphate acetyltransferase (EC 2.3.1.8), encoded by pta.
- H(+) + L-cysteate(1-) <=> CO(2) + taurine in the intracellular. 3-Sulfo-L-alanine carboxy-lyase (taurine-forming) (EC 4.1.1.-, 4.1.1.15, 4.1.1.29), encoded by gad.
- H(+) + 3-sulfino-L-alanine <=> CO(2) + hypotaurine zwitterion in the intracellular. 3-Sulfino-L-alanine carboxy-lyase (EC 4.1.1.15, 4.1.1.29), encoded by gad.
- acetyl phosphate(2-) + ADP <=> acetate + ATP in the intracellular. ATP:acetate phosphotransferase (EC 2.7.2.1, 2.7.2.15), encoded by LAW_RS01555.
- H2O + NAD(+) + L-glutamate <=> H(+) + NADH(2-) + NH4(+) + 2-oxoglutarate in the intracellular. L-glutamate:NAD+ oxidoreductase (deaminating) (EC 1.4.1.2, 1.4.1.3, 1.4.1.4), encoded by LAW_RS01800.